One subsystem of Path2Models BMID000000142501, a genome-scale metabolic model of Chlamydia trachomatis serovar G (strain G/11074): 10 reactions and 10 genes.
The model assigns no subsystems; reactions are grouped by the KEGG pathway of their KEGG reaction, so a group may be only a fragment of its pathway. Arrows are two-way because the pipeline did not curate directions.

- H(+) + ATP + flavin mononucleotide <-> diphosphate(3-) + FAD in the intracellular. ATP:FMN adenylyltransferase (EC 2.7.7.2), encoded by G11074_00480 or MetaCyc_GJU4_97_MONOMER.
- 3 H2O + GTP <-> 2 H(+) + diphosphate(3-) + formate + 2,5-diamino-4-hydroxy-6-(5-phosphonatoribosylamino)pyrimidine(3-) in the intracellular. GTP 7,8-8,9-dihydrolase (diphosphate-forming) (EC 3.5.4.25), encoded by G11074_03865 or MetaCyc_GJU4_772_MONOMER.
- H(+) + H2O + 2,5-diamino-4-hydroxy-6-(5-phosphonatoribosylamino)pyrimidine(3-) <-> NH4(+) + 5-amino-6-(5-phospho-D-ribosylamino)uracil in the intracellular. 2,5-Diamino-6-hydroxy-4-(5-phosphoribosylamino)-pyrimidine 2-aminohydrolase (EC 3.5.4.26), encoded by G11074_03860 or MetaCyc_GJU4_771_MONOMER.
- H(+) + 5-amino-6-(5-phospho-D-ribosylamino)uracil + NADPH <-> 5-amino-6-(5-phospho-D-ribitylamino)uracil + NADP(+) in the intracellular. 5-amino-6-(5-phosphoribitylamino)uracil:NADP+ 1'-oxidoreductase (EC 1.1.1.193), encoded by G11074_03860 or MetaCyc_GJU4_771_MONOMER.
- 5-amino-6-(D-ribitylamino)uracil + phosphate <-> 5-amino-6-(5-phospho-D-ribitylamino)uracil + H2O in the intracellular. R07280 (EC 3.1.3.-), no gene assigned.
- H(+) + 1-deoxy-L-glycero-tetrulose 4-phosphate + formate <-> D-ribulose 5-phosphate(2-) in the intracellular. D-ribulose 5-phosphate formate-lyase (L-3,4-dihydroxybutan-2-one 4-phosphate-forming) (EC 4.1.99.12), encoded by G11074_03865 or MetaCyc_GJU4_772_MONOMER.
- H(+) + flavin mononucleotide + ADP <-> riboflavin + ATP in the intracellular. ATP:riboflavin 5'-phosphotransferase (EC 2.7.1.26), encoded by G11074_00480 or MetaCyc_GJU4_97_MONOMER.
- H(+) + riboflavin + 5-amino-6-(D-ribitylamino)uracil <-> H(+) + 2 6,7-dimethyl-8-(1-D-ribityl)lumazine in the intracellular. 6,7-Dimethyl-8-(1-D-ribityl)lumazine:6,7-dimethyl-8-(1-D-ribityl)lumazine 2,3-butanediyltransferase (EC 2.5.1.9), encoded by G11074_02095 or MetaCyc_GJU4_427_MONOMER.
- H(+) + 6,7-dimethyl-8-(1-D-ribityl)lumazine + 2 H2O + phosphate <-> H(+) + 1-deoxy-L-glycero-tetrulose 4-phosphate + 5-amino-6-(D-ribitylamino)uracil in the intracellular. 5-amino-6-(D-ribitylamino)uracil butanedionetransferase (EC 2.5.1.78, 2.5.1.9), encoded by G11074_03870 or MetaCyc_GJU4_773_MONOMER.
- H(+) + CDP + flavin mononucleotide <-> riboflavin + CTP(3-) in the intracellular. CTP:riboflavin 5'-phosphotransferase (EC 2.7.1.161), encoded by G11074_00480.

Subsystem: Riboflavin metabolism